AGORA2 Salmonella enterica subsp enterica serovar Montevideo str ATCC BAA710: Beta-alanine metabolism
Organism: Salmonella enterica subsp enterica serovar Montevideo str ATCC BAA710
4 reactions and 3 genes.

- 4-Aminobutanal + H2O + NAD+ => 4-Aminobutanoate + 2 H+ + NADH in the cytosol. Aminobutyraldehyde Dehydrogenase (EC 1.2.1.-, 1.2.1.19, 1.2.1.3), encoded by SEEM710_RS30470 or SEEM710_RS23490.
- 4-Aminobutanal + H2O + NADP+ <=> 4-Aminobutanoate + 2 H+ + NADPH in the cytosol. 4-Aminobutyraldehyde:nad[c]+ oxidoreductase (EC 1.2.1.3), encoded by SEEM710_RS30470.
- L-aspartate + H+ => beta-alanine + CO2 in the cytosol. Aspartate 1-Decarboxylase (EC 4.1.1.11, 4.1.1.15), encoded by 749953.3.3524.peg.
- beta-Aminopropion aldehyde + H2O + NAD+ => beta-alanine + 2 H+ + NADH in the cytosol. Beta-Aminopropion Aldehyde:NAD+ Oxidoreductase, encoded by SEEM710_RS30470.